Path2Models BMID000000141798: Drug metabolism - other enzymes
Organism: Colwellia psychrerythraea (strain 34H / ATCC BAA-681)
1 reaction and 1 gene.
The model assigns no subsystems; reactions are grouped by the KEGG pathway of their KEGG reaction, so a group may be only a fragment of its pathway. Arrows are two-way because the pipeline did not curate directions.

- H(+) + 6-methylthiopurine + S-adenosyl-L-homocysteine ⇌ purine-6-thiol + S-adenosyl-L-methionine in the intracellular. S-Adenosyl-L-methionine:thiopurine S-methyltransferase (EC 2.1.1.67), encoded by MetaCyc_GI48_3096_MONOMER.